No description (dengxiao01/model_contorl): genome-scale metabolic model of Vibrio cholerae O1 biovar El Tor str. N16961
File rhea_VIBCH.COBRA-sbml3.xml in the GitHub repository dengxiao01/model_contorl.
Description: No description
Organism: Vibrio cholerae serotype O1 (strain ATCC 39315 / El Tor Inaba N16961) (Strain: ATCC 39315 / El Tor Inaba N16961)
Lineage: Bacteria, Proteobacteria, Gammaproteobacteria, Vibrionales, Vibrionaceae, Vibrio

The model has 511 reactions, 772 metabolites and 458 genes. Metabolites by compartment: generic compartment 1 771, generic compartment 2 1.
The model file names no subsystems; reactions are grouped by the subsystem or pathway that their identifiers have in BiGG, VMH, KEGG or MetaCyc, so a group may be only a fragment of its pathway.

Subsystems (reactions, genes):
- Reactions with no subsystem: 222, 205
- Cofactor and Prosthetic Group Biosynthesis: 39, 37
- Nucleotide Salvage Pathway: 30, 20
- Arginine and proline metabolism: 20, 19
- Purine and Pyrimidine Biosynthesis: 15, 14
- Histidine metabolism: 14, 13
- Cell Envelope Biosynthesis: 10, 9
- Alternate Carbon Metabolism: 10, 9
- Tyrosine, Tryptophan, and Phenylalanine Metabolism: 9, 10
- Glycine, serine and threonine metabolism: 8, 10
- Threonine and Lysine Metabolism: 6, 7
- Purine metabolism: 5, 6
- Pyruvate metabolism: 5, 7
- Lipopolysaccharide biosynthesis: 5, 5
- Glycolysis / Gluconeogenesis: 5, 5
- Methionine Metabolism: 4, 4
- Peptidoglycan biosynthesis: 3, 3
- Valine, leucine, and isoleucine metabolism: 3, 3
- Folate Metabolism: 3, 2
- Anaplerotic Reactions: 2, 2
- Oxidative Phosphorylation: 2, 2
- aminophosphonate metabolism: 2, 2
- Phenylalanine, tyrosine and tryptophan biosynthesis: 2, 2
- Glycine and Serine Metabolism: 2, 3
- D-Glutamine and D-glutamate metabolism: 2, 2
- Alternate Carbon and Nitrogen source, D Amino acids Metabolism: 2, 1
- Fatty Acid Degradation: 2, 3
- Lysine biosynthesis: 2, 2
- Pentose phosphate pathway: 2, 2
- Amino acid metabolism: Lysine biosynthesis: 2, 2
- NADPH repair (prokaryotes): 2, 1
- Calvin-Benson-Bassham cycle: 2, 3
- Lipopolysaccharide Biosynthesis / Recycling: 2, 2
- Biosynthesis of steroids: 2, 2
- Nucleotides: 2, 3
- Biosynthesis of siderophore group nonribosomal peptides: 2, 2
- Nitrogen metabolism: 2, 1
- Glutamate metabolism;Nitrogen metabolism: 1, 1
- Glutamate metabolism: 1, 2
- Glutamate metabolism;Glutathione metabolism: 1, 1
- Tyrosine metabolism: 1, 1
- Citric Acid Cycle: 1, 1
- Methylglyoxal Metabolism: 1, 1
- Glycolysis/Gluconeogenesis/Entner-Doudoroff pathway: 1, 1
- Amino acids and related molecules: 1, 1
- Cysteine Metabolism: 1, 2
- Tetrahydrobiopterin: 1, 1
- Transport: 1, 1
- Benzoate degradation: 1, 1
- D-Arginine and D-ornithine metabolism: 1, 1
- Cofactor biosynthesis: Thiamine (B1): 1, 1
- superpathway of pyridoxal 5'-phosphate biosynthesis and salvage: 1, 1
- Vitamin B6 metabolism: 1, 1
- NADH repair (prokaryotes): 1, 1
- NADH repair: 1, 1
- N6-L-threonylcarbamoyladenosine37-modified tRNA biosynthesis: 1, 1
- guanylyl molybdenum cofactor biosynthesis: 1, 1
- Pyruvate metabolism/TCA Reactions: 1, 1
- molybdenum cofactor biosynthesis: 1, 1
- unsaturated, even numbered fatty acid beta-oxidation: 1, 1
- CDP-diacylglycerol biosynthesis III: 1, 1
- anhydromuropeptides recycling II: 1, 1
- 5-(carboxymethoxy)uridine biosynthesis: 1, 1
- Glutathione metabolism: 1, 1
- Starch and sucrose metabolism: 1, 2
- Aminosugar metabolism: 1, 1
- Fructose and mannose metabolism: 1, 1
- Carbohydrates and related molecules: 1, 1
- S-adenosyl-L-methionine cycle I: 1, 1
- Ubiquinone and other terpenoid-quinone biosynthesis: 1, 1
- ribose phosphorylation: 1, 1
- superpathway of adenosylcobalamin salvage from cobinamide I: 1, 1
- Amino sugar and nucleotide sugar metabolism: 1, 2
- Sulfite metabolism: 1, 1
- L-phenylalanine degradation I (aerobic): 1, 1
- Cysteine and methionine metabolism: 1, 1
- Biomass and maintenance functions: 1, 3
- Thiamine metabolism: 1, 1
- staphylopine biosynthesis: 1, 1
- Pantothenate and CoA biosynthesis: 1, 1
- Riboflavin metabolism: 1, 1
- Lysine degradation: 1, 1
- Purine metabolism (De novo): 1, 1
- Pyrimidine metabolism: 1, 1
- TCA cycle;CO2 fixation: 1, 1
- Purine catabolism: 1, 1
- Murein Recycling: 1, 1
- Cofactor and Prosthetic Group Biosynthesis, Pantothenate and CoA Biosynthesis: 1, 1
- 5'-deoxyadenosine degradation II: 1, 1
- Galactose metabolism: 1, 1
- Terpenoid backbone biosynthesis: 1, 1
- Carbohydrate Metabolism: 1, 1
- Amino acid metabolism: Proline and Arginine metabolism: 1, 1
- Alanine and Aspartate Metabolism: 1, 2
- ROS Detoxification: 1, 2
- Glycerophospholipid metabolism: 1, 1